Tropane, piperidine and pyridine alkaloid biosynthesis in Agrobacterium radiobacter (strain K84 / ATCC BAA-868)
Subsystem of Path2Models BMID000000141141, a genome-scale metabolic model of Agrobacterium radiobacter (strain K84 / ATCC BAA-868). It holds 5 reactions and 13 genes.
The model assigns no subsystems; reactions are grouped by the KEGG pathway of their KEGG reaction, so a group may be only a fragment of its pathway. Arrows are two-way because the pipeline did not curate directions.

1. L-Phenylalanine:2-oxoglutarate aminotransferase (MNXR32168_i), EC 2.6.1.1, 2.6.1.24, 2.6.1.42, 2.6.1.5, 2.6.1.57, 2.6.1.58, 2.6.1.60, 2.6.1.7, 2.6.1.9
   2-oxoglutarate + L-phenylalanine ⇌ keto-phenylpyruvate + L-glutamate  (intracellular)
   Genes: Arad_1547 or Arad_4217 or Arad_3156 or Arad_7482 or Arad_8100 or MetaCyc_GHU8_4235_MONOMER or MetaCyc_GHU8_4723_MONOMER or MetaCyc_GHU8_651_MONOMER or MetaCyc_GHU8_1487_MONOMER or MetaCyc_GHU8_2448_MONOMER
   KEGG R00694

2. L-phenylalanine:pyruvate aminotransferase (MNXR8072_i), EC 2.6.1.58
   pyruvate + L-phenylalanine ⇌ keto-phenylpyruvate + L-alanine zwitterion  (intracellular)
   Genes: Arad_1547 or Arad_3156 or Arad_4217 or Arad_7482 or Arad_8100
   KEGG R00692

3. primary-amine oxidase (MNXR3833_i), EC 1.4.3.21, 1.4.3.6
   H(+) + NH4(+) + 1-methylpyrrolinium + hydrogen peroxide ⇌ H(+) + N-methylputrescinium(2+) + dioxygen  (intracellular)
   Genes: Arad_9757
   KEGG R04027

4. primary-amine oxidase (MNXR16856_i), EC 1.4.3.21
   H(+) + H2O + dioxygen + cadaverine ⇌ H(+) + NH4(+) + hydrogen peroxide + 5-aminopentanal  (intracellular)
   Genes: Arad_9757
   KEGG R06740

5. putrescine:putrescine 4-aminobutyltransferase (ammonia-forming) (MNXR3050_i), EC 2.5.1.44
   NH4(+) + sym-homospermidinium(3+) ⇌ 2 putrescine  (intracellular)
   Genes: Arad_3814 or MetaCyc_GHU8_2958_MONOMER
   KEGG R00018